Reactions with no subsystem in Myxococcus stipitatus (strain DSM 14675 / JCM 12634 / Mx s8)
Subsystem of Path2Models BMID000000142476, a genome-scale metabolic model of Myxococcus stipitatus (strain DSM 14675 / JCM 12634 / Mx s8). It holds 19 reactions and 36 genes.

1. succinate:acceptor oxidoreductase, EC 1.3.99.1
   AH2 + fumarate(2-) <=> succinate(2-) + an oxidized electron acceptor  (intracellular)
   Genes: MYSTI_01114 or MYSTI_04433 or MYSTI_04434
   KEGG R00412

2. O3-acetyl-L-serine:thiosulfate 2-amino-2-carboxyethyltransferase (reducing, L-cysteine-forming), EC 2.5.1.47, 2.5.1.49, 4.2.99.8
   H(+) + thioredoxin + trioxidosulfanidosulfate(1-) + O-acetyl-L-serine zwitterion <=> thioredoxin disulfide + acetate + L-cysteine zwitterion + HSO(3)(-)  (intracellular)
   Genes: MYSTI_01019 or MYSTI_01045 or MYSTI_01696 or MYSTI_03778
   KEGG R04859

3. citrate oxaloacetate-lyase (forming acetate from the pro-S carboxymethyl group of citrate), EC 4.1.3.6
   citrate <=> acetate + oxaloacetate  (intracellular)
   Genes: MYSTI_02520 or MYSTI_04299 or MYSTI_00437 or MYSTI_04455
   KEGG R00362

4. methanol:hydrogen-peroxide oxidoreductase, EC 1.11.1.21, 1.11.1.6, 1.11.1.7
   2 H2O + formaldehyde <=> methanol + hydrogen peroxide  (intracellular)
   Genes: MYSTI_04878
   KEGG R00602

5. Cystathionine L-homocysteine-lyase (deaminating), EC 4.4.1.8
   H2O + cystathionine <=> homocysteine zwitterion + NH4(+) + pyruvate  (intracellular)
   Genes: MYSTI_01020
   KEGG R01285

6. 2-Acetolactate pyruvate-lyase (carboxylating), EC 2.2.1.6
   pyruvate + 2-Hydroxyethyl-ThPP <=> H(+) + 2-acetyllactate + Thiamine diphosphate  (intracellular)
   Genes: MYSTI_03323
   KEGG R03050, R04672

7. pyruvate:NAD+ 2-oxidoreductase (CoA-acetylating), EC 1.2.1.-, 1.2.1.51, 1.2.4.1, 1.8.1.4, 2.3.1.12
   CoA + pyruvate + NAD(+) <=> NADH(2-) + CO(2) + acetyl-CoA(4-)  (intracellular)
   Genes: MYSTI_00274 or MYSTI_03067 or MYSTI_03068 or MYSTI_03069 or MYSTI_03731 or MYSTI_03733 or MYSTI_04328 or MYSTI_04329
   KEGG R00209

8. Acetyl-CoA:carbon-dioxide ligase (ADP-forming), EC 6.4.1.2
   acetyl-CoA(4-) + Carboxybiotin-carboxyl-carrier protein <=> malonyl-CoA(5-) + Holo-[carboxylase]  (intracellular)
   Genes: MYSTI_01159 or MYSTI_03110 or MYSTI_03887 or MYSTI_06184 or MYSTI_06185 or MYSTI_06353 or MYSTI_06354
   KEGG R04386

9. biotin-carboxyl-carrier-protein:carbon-dioxide ligase (ADP-forming), EC 6.3.4.14
   ATP + bicarbonate + Holo-[carboxylase] <=> Carboxybiotin-carboxyl-carrier protein + ADP + phosphate  (intracellular)
   Genes: MYSTI_01159 or MYSTI_06185 or MYSTI_06353 or MYSTI_03110 or MYSTI_03887 or MYSTI_06184 or MYSTI_06354
   KEGG R04385

10. 3-methyl-2-oxobutanoate:[dihydrolipoyllysine-residue (2-methylpropanoyl)transferase] lipoyllysine 2-oxidoreductase (decarboxylating, acceptor-2-methylpropanoylating), EC 1.2.4.4
   H(+) + 3-methyl-2-oxobutanoate + Enzyme N6-(lipoyl)lysine <=> CO(2) + [Dihydrolipoyllysine-residue (2-methylpropanoyl)transferase] S-(2-methylpropanoyl)dihydrolipoyllysine  (intracellular)
   Genes: MYSTI_05019 or MYSTI_05020
   KEGG R01701

11. (S)-3-Methyl-2-oxopentanoate:[dihydrolipoyllysine-residue (2-methylpropanoyl)transferase] lipoyllysine 2-oxidoreductase (decarboxylating, acceptor-2-methylpropanoylating), EC 1.2.4.4
   H(+) + (S)-3-methyl-2-oxovalerate + Enzyme N6-(lipoyl)lysine <=> CO(2) + [Dihydrolipoyllysine-residue (2-methylpropanoyl)transferase] S-(2-methylbutanoyl)dihydrolipoyllysine  (intracellular)
   Genes: MYSTI_05019 or MYSTI_05020
   KEGG R04225

12. 4-methyl-2-oxopentanoate:[dihydrolipoyllysine-residue (2-methylpropanoyl)transferase] lipoyllysine 2-oxidoreductase (decarboxylating, acceptor-2-methylpropanoylating), EC 1.2.4.4
   H(+) + 4-methyl-2-oxopentanoate + Enzyme N6-(lipoyl)lysine <=> CO(2) + [Dihydrolipoyllysine-residue (2-methylpropanoyl)transferase] S-(3-methylbutanoyl)dihydrolipoyllysine  (intracellular)
   Genes: MYSTI_05019 or MYSTI_05020
   KEGG R01702

13. 2-Oxoglutarate dehydrogenase complex, EC 1.2.1.52, 1.2.4.2, 1.8.1.4, 2.3.1.61
   CoA + 2-oxoglutarate + NAD(+) <=> NADH(2-) + CO(2) + succinyl-CoA(5-)  (intracellular)
   Genes: MYSTI_00274 or MYSTI_03731 or MYSTI_06662 or MYSTI_06663
   KEGG R08549

14. 2-oxoglutarate:[dihydrolipoyllysine-residue succinyltransferase]-lipoyllysine 2-oxidoreductase (decarboxylating, acceptor-succinylating), EC 1.2.4.2
   2 H(+) + 2-oxoglutarate + Enzyme N6-(lipoyl)lysine <=> CO(2) + [Dihydrolipoyllysine-residue succinyltransferase] S-succinyldihydrolipoyllysine  (intracellular)
   Genes: MYSTI_00274 or MYSTI_03731 or MYSTI_06662 or MYSTI_06663
   KEGG R01700

15. L-Histidinol:NAD+ oxidoreductase, EC 1.1.1.23
   3 H(+) + 2 NADH(2-) + L-histidine zwitterion <=> L-histidinol(1+) + H2O + 2 NAD(+)  (intracellular)
   Genes: MYSTI_03721
   KEGG R01158

16. citrate hydroxymutase, EC 4.2.1.3
   isocitrate(3-) <=> citrate  (intracellular)
   Genes: MYSTI_01383
   KEGG R01324

17. BIOMASS_REACTION
   glycine + L-tyrosine zwitterion + L-aspartate(1-) + L-lysinium(1+) + L-threonine zwitterion + L-isoleucine zwitterion + L-leucine zwitterion + L-valine zwitterion + L-argininium(1+) + L-asparagine zwitterion + glutamate(1-) + L-glutamine zwitterion + L-proline + L-histidine zwitterion + L-alanine zwitterion + L-serine + L-cysteine zwitterion + L-methionine zwitterion + L-phenylalanine + L-tryptophan zwitterion + AMP + GMP(3-) + CMP + UMP(2-) + dAMP + dGMP(2-) + dCMP(2-) + dTMP + glycogen + ATP => ADP + phosphate + biomass  (biomass)

18. R07465
   2-iminoacetate + C15815 + L-tyrosine zwitterion <=> 4-methyl-5-(2-phosphonatooxyethyl)thiazole(2-)  (intracellular)
   Genes: MYSTI_04676
   KEGG R07465

19. R07464
   4-methyl-5-(2-phosphonatooxyethyl)thiazole(2-) <=> C15815 + 1-deoxy-D-xylulose 5-phosphate(2-) + L-tyrosine zwitterion  (intracellular)
   Genes: MYSTI_04676
   KEGG R07464